AGORA2 Escherichia coli KTE74: Unassigned
Organism: Escherichia coli KTE74
5 reactions and 8 genes.

- ATP + proton + Propionate → Propinol adenylate + Diphosphate in the cytosol. Propanoate:CoA ligase (AMP-forming) irreversible, encoded by WP_000078212.1 or A1UK_RS01650.
- Propinol adenylate + Coenzyme A ⇌ AMP + proton + Propanoyl-CoA in the cytosol. Propinol Adenylate:Coa Ligase (AMP-Forming) Ec:6.2.1.17 Ec:6.2.1.1, encoded by A1UK_RS01650 or WP_000078212.1. MetaNetX MNXR5630.
- ATP + D-glycerate → 3-Phospho-D-glycerate + ADP + proton in the cytosol. ATP:(R)-Glycerate 3-Phosphotransferase Ec:2.7.1.31, encoded by (WP_001330611.1 or A1UK_RS20390) or (A1UK_RS14420 or A1UK_RS10490 or WP_001302086.1). MetaNetX MNXR2756.
- Isocitrate + Nicotinamide adenine dinucleotide phosphate ⇌ oxalatosuccinate(3-) + proton + Nicotinamide adenine dinucleotide phosphate - reduced in the cytosol. Isocitrate:NADP+ Oxidoreductase (Decarboxylating) Ec:1.1.1.42, encoded by A1UK_RS17000. KEGG R01899; MetaNetX MNXR105340.
- oxalatosuccinate(3-) + proton → 2-Oxoglutarate + Carbon dioxide in the cytosol. Oxalosuccinate:NADP+ Oxidoreductase (Decarboxylating) Ec:1.1.1.42, encoded by A1UK_RS17000. KEGG R00268; MetaNetX MNXR105305.

Genes: A1UK_RS17000, A1UK_RS01650, WP_000078212.1, WP_001330611.1, A1UK_RS20390, A1UK_RS14420, A1UK_RS10490, WP_001302086.1